AGORA 1.03 Stenotrophomonas rhizophila PCA13: Purine synthesis
Organism: Stenotrophomonas rhizophila PCA13
12 reactions and 12 genes.

1. adenylsuccinate lyase (ADSL1r), EC 4.3.2.2
   N6-(1,2-Dicarboxyethyl)-AMP ⇌ AMP + Fumarate  (cytosol)
   Genes: g.245260.CDS.1132 or g.245260.CDS.1132

2. adenylosuccinate lyase (ADSL2r), EC 4.3.2.2
   (S)-2-[5-Amino-1-(5-phospho-D-ribosyl)imidazole-4-carboxamido]succinate ⇌ 5-Amino-1-(5-Phospho-D-ribosyl)imidazole-4-carboxamide + Fumarate  (cytosol)
   Genes: g.245260.CDS.1132 or g.245260.CDS.1132

3. Phosphoribosylaminoimidazolecarboxamide Formyltransferase (AICART), EC 2.1.2.3
   10-Formyltetrahydrofolate + 5-Amino-1-(5-Phospho-D-ribosyl)imidazole-4-carboxamide ⇌ 5-Formamido-1-(5-phospho-D-ribosyl)imidazole-4-carboxamide + 5,6,7,8-Tetrahydrofolate  (cytosol)
   Genes: g.245260.CDS.799 and g.245260.CDS.799

4. IMP Cyclohydrolase (IMPC), EC 2.1.2.3, 3.5.4.10
   H2O + IMP ⇌ 5-Formamido-1-(5-phospho-D-ribosyl)imidazole-4-carboxamide  (cytosol)
   Genes: g.245260.CDS.799 and g.245260.CDS.799

5. Glutamine Phosphoribosyldiphosphate Amidotransferase (GLUPRT), EC 2.4.2.14
   L-glutamine + H2O + 5-Phospho-alpha-D-ribose 1-diphosphate → L-glutamate(1-) + Diphosphate + 5-Phospho-beta-D-ribosylamine  (cytosol)
   Genes: g.245260.CDS.3073 or g.245260.CDS.975

6. phosphoribosylglycinamide synthetase (PRAGS)
   ATP + Glycine + 5-Phospho-beta-D-ribosylamine → ADP + N1-(5-Phospho-D-ribosyl)glycinamide + H+ + phosphate  (cytosol)
   Genes: g.245260.CDS.939

7. phosphoribosylglycinamide formyltransferase, irreversible (GARFTi)
   10-Formyltetrahydrofolate + N1-(5-Phospho-D-ribosyl)glycinamide → N2-Formyl-N1-(5-phospho-D-ribosyl)glycinamide + H+ + 5,6,7,8-Tetrahydrofolate  (cytosol)
   Genes: g.245260.CDS.2751 or g.245260.CDS.2751

8. Phosphoribosylformylglycinamidine Synthase (PRFGS), EC 6.3.5.3
   ATP + N2-Formyl-N1-(5-phospho-D-ribosyl)glycinamide + L-glutamine + H2O → ADP + 2-(Formamido)-N1-(5-phospho-D-ribosyl)acetamidine + L-glutamate(1-) + H+ + phosphate  (cytosol)
   Genes: g.245260.CDS.3376 and unknown gene and g.245260.CDS.3376

9. phosphoribosylaminoimidazole synthase (PRAIS), EC 6.3.3.1
   ATP + 2-(Formamido)-N1-(5-phospho-D-ribosyl)acetamidine → ADP + 5-amino-1-(5-phospho-D-ribosyl)imidazole + 2 H+ + phosphate  (cytosol)
   Genes: g.245260.CDS.2168 or g.245260.CDS.2168

10. Phosphoribosylaminoimidazole carboxylase (AIRC4)
   5-amino-1-(5-phospho-D-ribosyl)imidazole + ATP + Bicarbonate → 5-amino-1-(5-phospho-D-ribosyl)imidazole-4-carboxylate + ADP + H+ + phosphate  (cytosol)
   Genes: g.245260.CDS.2023 and g.245260.CDS.2102

11. phosphoribosylaminoimidazolesuccinocarboxamide synthase (PRASCSi), EC 6.3.2.6
   5-amino-1-(5-phospho-D-ribosyl)imidazole-4-carboxylate + L-aspartate(1-) + ATP → (S)-2-[5-Amino-1-(5-phospho-D-ribosyl)imidazole-4-carboxamido]succinate + ADP + H+ + phosphate  (cytosol)
   Genes: g.245260.CDS.814 or g.245260.CDS.2168

12. GAR transformylase-T (GART), EC 2.1.2, 2.1.2.-
   ATP + Formate + N1-(5-Phospho-D-ribosyl)glycinamide → ADP + N2-Formyl-N1-(5-phospho-D-ribosyl)glycinamide + H+ + phosphate  (cytosol)
   Genes: g.245260.CDS.2245

Genes: g.245260.CDS.1132, g.245260.CDS.799, g.245260.CDS.2023, g.245260.CDS.2102, g.245260.CDS.2751, g.245260.CDS.2245, g.245260.CDS.3073, g.245260.CDS.975, g.245260.CDS.939, g.245260.CDS.2168, g.245260.CDS.814, g.245260.CDS.3376